beta-Alanine metabolism in Staphylococcus intermedius
Subsystem of 1285.5 (emmamglass/ProbioticsAndWomensHealth), a genome-scale metabolic model of Staphylococcus intermedius. It holds 7 reactions and 8 genes.
The model file names no subsystems; reactions are grouped by the subsystem or pathway that their identifiers have in BiGG, VMH, KEGG or MetaCyc, so a group may be only a fragment of its pathway.
Gene identifiers with a prefix, such as ssd:SPSINT_1785, appear to be sequence matches in KEGG and can belong to other species.

1. 3-aminopropanal:NAD+ oxidoreductase (rxn31895_c), EC 1.2.1.-, 1.2.1.19, 1.2.1.3
   3-Aminopropanal + H2O + NAD ⇌ NADH + 2 H+ + beta-Alanine  (cytosol)
   Genes: ssd:SPSINT_1785 or ssd:SPSINT_1673 or sdp:NCTC12225_00457

2. Pantoate:Beta-Alanine Ligase (Amp-Forming) (rxn35352_c), EC 6.3.2.1
   beta-Alanine + ATP + Pantoate → PAN + PPi + AMP + 2 H+  (cytosol)
   Genes: sdp:NCTC12225_02578

3. 3-Aminopropanoate:2-oxoglutarate aminotransferase (rxn28267_c), EC 2.6.1.19, 2.6.1.55
   2-Oxoglutarate + beta-Alanine ⇌ L-Glutamate + 3-Oxopropanoate  (cytosol)
   Genes: scv:A4G25_08360

4. 3-Oxopropanoate:NAD+ oxidoreductase (decarboxylating, (rxn23817_c), EC 1.2.1.18, 1.2.1.27
   NAD + CoA + 3-Oxopropanoate ⇌ NADH + CO2 + Acetyl-CoA  (cytosol)
   Genes: sdp:NCTC12225_00250

5. 3-Oxopropanoate:NADP+ oxidoreductase (decarboxylating, (rxn37807_c), EC 1.2.1.18
   NADP + CoA + 3-Oxopropanoate ⇌ NADPH + CO2 + Acetyl-CoA  (cytosol)
   Genes: sdp:NCTC12225_00250

6. 3-Hydroxypropionyl-CoA hydro-lyase (rxn32064_c), EC 4.2.1.116, 4.2.1.17
   3-Hydroxypropanoyl-CoA ⇌ H2O + Acrylyl-CoA  (cytosol)
   Genes: dex:HWD60_13890

7. L-Aspartate 1-Carboxy-Lyase (Beta-Alanine-Forming) (rxn00346_c), EC 4.1.1.11, 4.1.1.15
   L-Aspartate + H+ → beta-Alanine + CO2  (cytosol)
   Genes: sdp:NCTC12225_02577

Genes: sdp:NCTC12225_02578, sdp:NCTC12225_00250, ssd:SPSINT_1785, ssd:SPSINT_1673, sdp:NCTC12225_00457, dex:HWD60_13890, scv:A4G25_08360, sdp:NCTC12225_02577